Pathway: Glycine, serine and threonine metabolism - Leclercia sp. LSNIH3
KEGG pathway leh00260
Organism: Leclercia sp. LSNIH3 (Prokaryotes > Bacteria > Enterobacteria > Leclercia)
The steps and any description are KEGG's general ones. This genome's genes are matched to them by orthology.
Class: Metabolism > Amino acid metabolism

Serine is derived from 3-phospho-D-glycerate, an intermediate of glycolysis, and glycine is derived from serine. Threonine is an essential amino acid, which animals cannot synthesize. In bacteria and plants, threonine is derived from aspartate.

Threonine biosynthesis, aspartate => homoserine => threonine (module M00018, complete in this genome):
Step 1: L-Aspartate => 4-Phospho-L-aspartate. ATP + L-Aspartate <=> ADP + 4-Phospho-L-aspartate (R00480, EC 2.7.2.4). Catalysed by aspartate kinase: C3F35_10455; bifunctional aspartokinase / homoserine dehydrogenase 1: C3F35_08415; bifunctional aspartokinase / homoserine dehydrogenase 2: metL (C3F35_12380).
Step 2: 4-Phospho-L-aspartate => L-Aspartate 4-semialdehyde. L-Aspartate 4-semialdehyde + Orthophosphate + NADP+ <=> 4-Phospho-L-aspartate + NADPH + H+ (R02291, EC 1.2.1.11). Catalysed by aspartate-semialdehyde dehydrogenase: asd (C3F35_13430).
Step 3: L-Aspartate 4-semialdehyde <=> L-Homoserine. L-Homoserine + NAD+ <=> L-Aspartate 4-semialdehyde + NADH + H+ (R01773, EC 1.1.1.3). Catalysed by bifunctional aspartokinase / homoserine dehydrogenase 1: C3F35_08415; bifunctional aspartokinase / homoserine dehydrogenase 2: metL. Alternatively: L-Homoserine + NADP+ <=> L-Aspartate 4-semialdehyde + NADPH + H+ (R01775, EC 1.1.1.3). Catalysed by bifunctional aspartokinase / homoserine dehydrogenase 1: C3F35_08415; bifunctional aspartokinase / homoserine dehydrogenase 2: metL.
Step 4: L-Homoserine => O-Phospho-L-homoserine. ATP + L-Homoserine <=> ADP + O-Phospho-L-homoserine (R01771, EC 2.7.1.39). Catalysed by homoserine kinase: C3F35_08410.
Step 5: O-Phospho-L-homoserine => L-Threonine. O-Phospho-L-homoserine + H2O <=> L-Threonine + Orthophosphate (R01466, EC 4.2.3.1). Catalysed by threonine synthase: C3F35_08405.

Serine biosynthesis, glycerate-3P => serine (module M00020, complete in this genome):
Step 1: 3-Phospho-D-glycerate <=> 3-Phosphonooxypyruvate. 3-Phospho-D-glycerate + NAD+ <=> 3-Phosphonooxypyruvate + NADH + H+ (R01513, EC 1.1.1.95). Catalysed by D-3-phosphoglycerate dehydrogenase / 2-oxoglutarate reductase: C3F35_15865.
Step 2: 3-Phosphonooxypyruvate <=> O-Phospho-L-serine. O-Phospho-L-serine + 2-Oxoglutarate <=> 3-Phosphonooxypyruvate + L-Glutamate (R04173, EC 2.6.1.52). Catalysed by phosphoserine aminotransferase: C3F35_03930.
Step 3: O-Phospho-L-serine => L-Serine. O-Phospho-L-serine + H2O <=> L-Serine + Orthophosphate (R00582, EC 3.1.3.3). Catalysed by phosphoserine phosphatase: serB (C3F35_08490).

Glycine cleavage system (module M00621, complete in this genome):
Step 1: Glycine + Lipoylprotein <=> [Protein]-S8-aminomethyldihydrolipoyllysine + CO2 (R03425, EC 1.4.4.2). Catalysed by glycine cleavage system P protein (glycine dehydrogenase): C3F35_15925.
Step 2: [Protein]-S8-aminomethyldihydrolipoyllysine + Tetrahydrofolate <=> Dihydrolipoylprotein + 5,10-Methylenetetrahydrofolate + Ammonia (R04125, EC 2.1.2.10). Catalysed by glycine cleavage system T protein (aminomethyltransferase): gcvT (C3F35_15915).
Step 3: Dihydrolipoylprotein => Lipoylprotein. Dihydrolipoylprotein + NAD+ <=> Lipoylprotein + NADH + H+ (R03815, EC 1.8.1.4). Catalysed by dihydrolipoyl dehydrogenase: lpdA (C3F35_07900).
Step 4: From the substrate of step 2: Glycine + Tetrahydrofolate => Ammonia + 5,10-Methylenetetrahydrofolate. Glycine + Tetrahydrofolate + NAD+ <=> 5,10-Methylenetetrahydrofolate + Ammonia + CO2 + NADH + H+ (R01221, EC 1.4.1.27). Catalysed by glycine cleavage system P protein (glycine dehydrogenase): C3F35_15925; dihydrolipoyl dehydrogenase: lpdA; glycine cleavage system T protein (aminomethyltransferase): gcvT; glycine cleavage system H protein: gcvH (C3F35_15920).

Further reactions:
* L-Aspartate 4-semialdehyde => L-2,4-Diaminobutanoate. L-Glutamate + L-Aspartate 4-semialdehyde <=> 2-Oxoglutarate + L-2,4-Diaminobutanoate (R06977, EC 2.6.1.76). Catalysed by diaminobutyrate-2-oxoglutarate transaminase: C3F35_19595.
* Glycine <=> L-Serine. 5,10-Methylenetetrahydrofolate + Glycine + H2O <=> Tetrahydrofolate + L-Serine (R00945, EC 2.1.2.1). Catalysed by glycine hydroxymethyltransferase: C3F35_17745.
* L-Serine => Pyruvate. L-Serine <=> Pyruvate + Ammonia (R00220, EC 4.3.1.17, 4.3.1.19). Catalysed by L-serine dehydratase: C3F35_16345, C3F35_21045; threonine dehydratase: ilvA (C3F35_12580), C3F35_14885.
* L-2,4-Diaminobutanoate => 1,3-Diaminopropane. L-2,4-Diaminobutanoate <=> 1,3-Diaminopropane + CO2 (R07650, EC 4.1.1.86). Catalysed by L-2,4-diaminobutyrate decarboxylase: C3F35_19590.
* L-Threonine <=> Glycine. L-Threonine <=> Glycine + Acetaldehyde (R00751, EC 4.1.2.48). Catalysed by threonine aldolase: C3F35_04125.
* Glycine <=> L-2-Amino-3-oxobutanoic acid. Acetyl-CoA + Glycine <=> CoA + L-2-Amino-3-oxobutanoic acid (R00371, EC 2.3.1.29). Catalysed by glycine C-acetyltransferase: kbl (C3F35_11095).
* Aminoacetone => Methylglyoxal. Aminoacetone + H2O + Oxygen <=> Methylglyoxal + Ammonia + Hydrogen peroxide (R02529, EC 1.4.3.21). Catalysed by primary-amine oxidase: C3F35_22295.
* Glycine <=> L-Allothreonine. L-Allothreonine <=> Glycine + Acetaldehyde (R06171, EC 4.1.2.48). Catalysed by threonine aldolase: C3F35_04125.
* L-Allothreonine => L-2-Amino-3-oxobutanoic acid. L-Allothreonine + NADP+ <=> L-2-Amino-3-oxobutanoic acid + NADPH + H+ (R10851, EC 1.1.1.381). Catalysed by 3-hydroxy acid dehydrogenase / malonic semialdehyde reductase: C3F35_00840.
* L-Threonine => 2-Oxobutanoate. L-Threonine <=> 2-Oxobutanoate + Ammonia (R00996, EC 4.3.1.19). Catalysed by threonine dehydratase: ilvA, C3F35_14885.
* L-Threonine => L-2-Amino-3-oxobutanoic acid. L-Threonine + NAD+ <=> L-2-Amino-3-oxobutanoic acid + NADH + H+ (R01465, EC 1.1.1.103). Catalysed by threonine 3-dehydrogenase: C3F35_11090.
* L-Serine <=> D-Serine (R00589, EC 5.1.1.10). Catalysed by amino-acid racemase: C3F35_16125.
* D-Serine <=> Pyruvate. D-Serine <=> Pyruvate + Ammonia (R00221, EC 4.3.1.18). Catalysed by D-serine dehydratase: dsdA (C3F35_11490).
* L-Serine => Phosphatidylserine. CDP-diacylglycerol + L-Serine <=> CMP + Phosphatidylserine (R01800, EC 2.7.8.8). Catalysed by CDP-diacylglycerol---serine O-phosphatidyltransferase: C3F35_17550.
* L-Serine => L-Tryptophan. L-Serine + Indoleglycerol phosphate <=> L-Tryptophan + D-Glyceraldehyde 3-phosphate + H2O (R02722, EC 4.2.1.20). Catalysed by tryptophan synthase alpha chain: C3F35_21730; tryptophan synthase beta chain: trpB (C3F35_21735).
* D-Glycerate <=> Hydroxypyruvate. D-Glycerate + NAD+ <=> Hydroxypyruvate + NADH + H+ (R01388, EC 1.1.1.81). Catalysed by glyoxylate/hydroxypyruvate/2-ketogluconate reductase: C3F35_10830; glyoxylate/hydroxypyruvate reductase: C3F35_03045.
* D-Glycerate <=> Hydroxypyruvate. D-Glycerate + NADP+ <=> Hydroxypyruvate + NADPH + H+ (R01392, EC 1.1.1.79, 1.1.1.81). Catalysed by glyoxylate/hydroxypyruvate/2-ketogluconate reductase: C3F35_10830; glyoxylate/hydroxypyruvate reductase: C3F35_03045.
* D-Glycerate => 2-Phospho-D-glycerate. D-Glycerate + ATP <=> 2-Phospho-D-glycerate + ADP (R08572, EC 2.7.1.165). Catalysed by glycerate 2-kinase: C3F35_14870, C3F35_16410.
* 2-Phospho-D-glycerate <=> 3-Phospho-D-glycerate (R01518, EC 5.4.2.11, 5.4.2.12). Catalysed by 2,3-bisphosphoglycerate-dependent phosphoglycerate mutase: C3F35_04950; 2,3-bisphosphoglycerate-independent phosphoglycerate mutase: C3F35_11070; 2,3-bisphosphoglycerate-dependent phosphoglycerate mutase: C3F35_08450.

Modules complete in this genome:
* Serine biosynthesis, glycerate-3P => serine (M00020)
* Threonine biosynthesis, aspartate => homoserine => threonine (M00018)
* Glycine cleavage system (M00621)
